Metabolic pathways - Mandrillus leucophaeus (drill) (part 13 of 15)
KEGG pathway mleu01100
Organism: Mandrillus leucophaeus (drill) (Eukaryotes > Animals > Mammals > Primates)
The steps and any description are KEGG's general ones. This genome's genes are matched to them by orthology.

[Further reactions]
  ADP-ribose <=> D-Ribose 5-phosphate. ADP-ribose + H2O <=> AMP + D-Ribose 5-phosphate (R01054, EC 3.6.1.13, 3.6.1.53). Catalysed by manganese-dependent ADP-ribose/CDP-alcohol diphosphatase: ADPRM (105534449); ADP-ribose diphosphatase / 8-oxo-dGDP phosphatase / ADP-D-ribose pyrophosphorylase: NUDT5 (105535746); ADP-ribose diphosphatase: NUDT9 (105547235).
  Histamine <=> L-Histidine. L-Histidine <=> Histamine + CO2 (R01167, EC 4.1.1.22). Catalysed by histidine decarboxylase: HDC (105550757).
  P1,P4-Bis(5'-guanosyl) tetraphosphate <=> GTP. P1,P4-Bis(5'-guanosyl) tetraphosphate + H2O <=> GTP + GMP (R01232, EC 3.6.1.17). Catalysed by bis(5'-nucleosidyl)-tetraphosphatase: NUDT2.
  Acyl-[acyl-carrier protein] <=> trans-2,3-Dehydroacyl-[acyl-carrier protein]. Acyl-[acyl-carrier protein] + NADP+ <=> trans-2,3-Dehydroacyl-[acyl-carrier protein] + NADPH + H+ (R01404, EC 1.3.1.-). Catalysed by fatty acid synthase, animal type: FASN; mitochondrial enoyl-[acyl-carrier protein] reductase / trans-2-enoyl-CoA reductase: MECR.
  D-Xylose <=> D-Xylonolactone. D-Xylose + NADP+ <=> D-Xylonolactone + NADPH + H+ (R01430, EC 1.1.1.179). Catalysed by dihydrodiol dehydrogenase / D-xylose 1-dehydrogenase (NADP): DHDH (105539166).
  D-Xylose <=> Xylitol. Xylitol + NADP+ <=> D-Xylose + NADPH + H+ (R01431, EC 1.1.1.21). Catalysed by aldehyde reductase: 105534693, 105534694, 105538411, 105539937, AKR1B10.
  Cob(I)alamin <=> Cobamide coenzyme. ATP + Cob(I)alamin <=> Triphosphate + Cobamide coenzyme (R01492, EC 2.5.1.17). Catalysed by cob(I)alamin adenosyltransferase: MMAB.
  Deoxycytidine <=> dCMP. dCMP + H2O <=> Deoxycytidine + Orthophosphate (R01664, EC 3.1.3.5, 3.1.3.89). Catalysed by 5'-nucleotidase: NT5C, 105533091, NT5M, NT5C2, NT5C1A; 5'-deoxynucleotidase: HDDC2; 5'-nucleotidase: NT5E.
  Deoxycytidine <=> dCMP. ATP + Deoxycytidine <=> ADP + dCMP (R01666, EC 2.7.1.74). Catalysed by deoxycitidine/deoxyadenosine/deoxyguanosine kinase: DCK.
  Butanoic acid <=> Butanoyl-CoA. ATP + Butanoic acid + CoA <=> AMP + Diphosphate + Butanoyl-CoA (R01176, EC 6.2.1.2). Catalysed by medium-chain acyl-CoA synthetase: ACSM3 (105536643), 105536648, ACSM5 (105536670), ACSM4 (105541828); medium-chain acyl-CoA ligase / lipoate-activating enzyme: ACSM1 (105536647).
  Pyridoxal <=> 4-Pyridoxate. Pyridoxal + Oxygen + H2O <=> 4-Pyridoxate + Hydrogen peroxide (R01709, EC 1.2.3.1). Catalysed by aldehyde oxidase: 105535433, 105535434, 105535457.
  Pyridoxal <=> Pyridoxamine. Pyridoxamine + H2O + Oxygen <=> Pyridoxal + Ammonia + Hydrogen peroxide (R01710, EC 1.4.3.5). Catalysed by pyridoxamine 5'-phosphate oxidase: PNPO.
  Pyridoxal <=> Pyridoxine. Pyridoxine + Oxygen <=> Pyridoxal + Hydrogen peroxide (R01711, EC 1.4.3.5). Catalysed by pyridoxamine 5'-phosphate oxidase: PNPO.
  (R)-S-Lactoylglutathione <=> (R)-Lactate. (R)-S-Lactoylglutathione + H2O <=> Glutathione + (R)-Lactate (R01736, EC 3.1.2.6). Catalysed by hydroxyacylglutathione hydrolase: HAGH (105529736).
  D-Sorbitol <=> alpha-D-Glucose. D-Sorbitol + NADP+ <=> alpha-D-Glucose + NADPH + H+ (R01787, EC 1.1.1.21). Catalysed by aldehyde reductase: 105534693, 105534694, 105538411, 105539937, AKR1B10.
  Sedoheptulose <=> Sedoheptulose 7-phosphate. ATP + Sedoheptulose <=> ADP + Sedoheptulose 7-phosphate (R01844, EC 2.7.1.14). Catalysed by sedoheptulokinase: SHPK (105539971).
  D-Glucosamine <=> D-Glucosamine 6-phosphate. ATP + D-Glucosamine <=> ADP + D-Glucosamine 6-phosphate (R01961, EC 2.7.1.1). Catalysed by hexokinase: HK2, HK3, HKDC1, HK1.
  Histamine <=> Imidazole-4-acetaldehyde. Histamine + Oxygen + H2O <=> Imidazole-4-acetaldehyde + Ammonia + Hydrogen peroxide (R02150, EC 1.4.3.22). Catalysed by diamine oxidase: AOC1.
  Imidazole-4-acetaldehyde <=> Imidazole-4-acetate. Imidazole-4-acetaldehyde + NAD+ + H2O <=> Imidazole-4-acetate + NADH + H+ (R04065, EC 1.2.1.3). Catalysed by aldehyde dehydrogenase (NAD+): ALDH1B1, ALDH2, ALDH3A2; aldehyde dehydrogenase family 9 member A1: ALDH9A1; aldehyde dehydrogenase family 7 member A1: ALDH7A1.
  Histamine <=> N-Methylhistamine. S-Adenosyl-L-methionine + Histamine <=> S-Adenosyl-L-homocysteine + N-Methylhistamine (R02155, EC 2.1.1.8). Catalysed by histamine N-methyltransferase: HNMT (105550223), 105553680.
  N-Methylhistamine <=> Methylimidazole acetaldehyde. N-Methylhistamine + H2O + Oxygen <=> Methylimidazole acetaldehyde + Ammonia + Hydrogen peroxide (R04674, EC 1.4.3.22, 1.4.3.4). Catalysed by monoamine oxidase: MAOB, MAOA; diamine oxidase: AOC1.
  Methylimidazole acetaldehyde <=> Methylimidazoleacetic acid. Methylimidazole acetaldehyde + NAD+ + H2O <=> Methylimidazoleacetic acid + NADH + H+ (R04996, EC 1.2.1.5). Catalysed by aldehyde dehydrogenase (NAD(P)+): ALDH3B2, ALDH3B1, ALDH3A1.
  5alpha-Pregnane-3,20-dione <=> Progesterone. 5alpha-Pregnane-3,20-dione + NADP+ <=> Progesterone + NADPH + H+ (R02208, EC 1.3.1.22). Catalysed by 3-oxo-5-alpha-steroid 4-dehydrogenase 1: SRD5A1; 3-oxo-5-alpha-steroid 4-dehydrogenase 2: SRD5A2; 3-oxo-5-alpha-steroid 4-dehydrogenase 3 / polyprenol reductase: SRD5A3.
  Prostaglandin H2 <=> Prostaglandin G2. Prostaglandin H2 + Acceptor + H2O <=> Prostaglandin G2 + Reduced acceptor (R00073, EC 1.14.99.1). Catalysed by prostaglandin-endoperoxide synthase 1: PTGS1 (105546315); prostaglandin-endoperoxide synthase 2: PTGS2 (105553184).
  Prostaglandin G2 <=> Arachidonate. Arachidonate + 2 Oxygen <=> Prostaglandin G2 (R01590, EC 1.14.99.1). Catalysed by prostaglandin-endoperoxide synthase 1: PTGS1; prostaglandin-endoperoxide synthase 2: PTGS2.
  Arachidonate <=> Phosphatidylcholine. Phosphatidylcholine + H2O <=> 1-Acyl-sn-glycero-3-phosphocholine + Arachidonate (R01317, EC 3.1.1.4). Catalysed by secretory phospholipase A2: PLA2G1B, PLA2G2C, PLA2G2F, PLA2G2D, PLA2G5, PLA2G2A, PLA2G12A, PLA2G3, PLA2G10, PLA2G2E, PLA2G12B; phospholipase B1, membrane-associated: PLB1; cytosolic phospholipase A2: PLA2G4C, PLA2G4F, PLA2G4D, PLA2G4E, PLA2G4B, PLA2G4A; calcium-independent phospholipase A2: PLA2G6; HRAS-like suppressor 3: PLAAT3, PLAAT2.
  Arachidonate <=> 12(S)-HPETE. Arachidonate + Oxygen <=> 12(S)-HPETE (R01596, EC 1.13.11.31). Catalysed by arachidonate 12-lipoxygenase: ALOX12 (105549914), 105549919.
  12(S)-HPETE <=> Hepoxilin A3 (R07039, EC 5.4.4.7). Catalysed by hydroperoxy icosatetraenoate dehydratase/isomerase: ALOXE3 (105549852).
  12(S)-HPETE <=> Hepoxilin B3 (R07040, EC 5.4.4.7). Catalysed by hydroperoxy icosatetraenoate dehydratase/isomerase: ALOXE3.
  Arachidonate <=> 12(R)-HPETE. Arachidonate + Oxygen <=> 12(R)-HPETE (R07038, EC 1.13.11.-). Catalysed by arachidonate 12-lipoxygenase (R-type): ALOX12B (105549853).
  Arachidonate <=> 14,15-EET. Arachidonate + Oxygen + NADPH + H+ <=> 14,15-EET + NADP+ + H2O (R07048, EC 1.14.14.1, 1.14.14.-). Catalysed by cytochrome P450 family 2 subfamily C: 105553702, 105553718; cytochrome P450 family 2 subfamily J: CYP2J2 (105534929); cytochrome P450 family 2 subfamily B6: CYP2B6; cytochrome P450 family 2 subfamily C8: 105535381, CYP2C8, CYP2C93; cytochrome P450 family 2 subfamily C9: CYP2C9, CYP2C19, 105535382, CYP2C257.
  14,15-EET <=> 14,15-DHET. 14,15-EET + H2O <=> 14,15-DHET (R07108, EC 3.3.2.10). Catalysed by soluble epoxide hydrolase / lipid-phosphate phosphatase: EPHX2.
  Arachidonate <=> 11,12-EET. Arachidonate + Oxygen + NADPH + H+ <=> 11,12-EET + NADP+ + H2O (R07050, EC 1.14.14.1, 1.14.14.-). Catalysed by cytochrome P450 family 2 subfamily C: 105553702, 105553718; cytochrome P450 family 2 subfamily J: CYP2J2; cytochrome P450 family 2 subfamily B6: CYP2B6; cytochrome P450 family 2 subfamily C8: 105535381, CYP2C8, CYP2C93; cytochrome P450 family 2 subfamily C9: CYP2C9, CYP2C19, 105535382, CYP2C257.
  11,12-EET <=> 11,12-DHET. 11,12-EET + H2O <=> 11,12-DHET (R07109, EC 3.3.2.10). Catalysed by soluble epoxide hydrolase / lipid-phosphate phosphatase: EPHX2.
  Arachidonate <=> 8,9-EET. Arachidonate + Oxygen + NADPH + H+ <=> 8,9-EET + NADP+ + H2O (R07051, EC 1.14.14.1, 1.14.14.-). Catalysed by cytochrome P450 family 2 subfamily C: 105553702, 105553718; cytochrome P450 family 2 subfamily J: CYP2J2; cytochrome P450 family 2 subfamily B6: CYP2B6; cytochrome P450 family 2 subfamily C9: CYP2C9, CYP2C19, 105535382, CYP2C257.
  8,9-EET <=> 8,9-DHET. 8,9-EET + H2O <=> 8,9-DHET (R07110, EC 3.3.2.10). Catalysed by soluble epoxide hydrolase / lipid-phosphate phosphatase: EPHX2.
  Arachidonate <=> 5,6-EET. Arachidonate + Oxygen + NADPH + H+ <=> 5,6-EET + NADP+ + H2O (R07052, EC 1.14.14.1, 1.14.14.-). Catalysed by cytochrome P450 family 2 subfamily C: 105553702, 105553718; cytochrome P450 family 2 subfamily J: CYP2J2; cytochrome P450 family 2 subfamily B6: CYP2B6.
  5,6-EET <=> 5,6-DHET. 5,6-EET + H2O <=> 5,6-DHET (R07111, EC 3.3.2.10). Catalysed by soluble epoxide hydrolase / lipid-phosphate phosphatase: EPHX2.
  Arachidonate <=> 8(S)-HPETE. Arachidonate + Oxygen <=> 8(S)-HPETE (R07053, EC 1.13.11.-). Catalysed by arachidonate 15-lipoxygenase (second type) / 8-lipoxygenase (S-type): ALOX15B (105549854).
  Prostaglandin H2 <=> Prostaglandin I2 (R02267, EC 5.3.99.4). Catalysed by prostacyclin synthase: PTGIS (105548960).
  Prostaglandin D2 <=> Prostaglandin H2. Prostaglandin H2 <=> Prostaglandin D2 (R02266, EC 5.3.99.2). Catalysed by prostaglandin-H2 D-isomerase: PTGDS (105543271); prostaglandin-H2 D-isomerase / glutathione transferase: HPGDS.
  Thromboxane A2 <=> Prostaglandin H2. Prostaglandin H2 <=> Thromboxane A2 (R02268, EC 5.3.99.5). Catalysed by thromboxane-A synthase: TBXAS1 (105550520).
  Nicotinamide-beta-riboside <=> Nicotinamide. Nicotinamide-beta-riboside + Orthophosphate <=> Nicotinamide + alpha-D-Ribose 1-phosphate (R02294, EC 2.4.2.1). Catalysed by purine-nucleoside phosphorylase: PNP.
  Nicotinamide-beta-riboside <=> Nicotinamide D-ribonucleotide. Nicotinamide D-ribonucleotide + H2O <=> Nicotinamide-beta-riboside + Orthophosphate (R02323, EC 3.1.3.5). Catalysed by 5'-nucleotidase: NT5C, 105533091, NT5M, NT5C2, NT5C1A; 5'-nucleotidase: NT5E.
  Nicotinamide D-ribonucleotide <=> NAD+. NAD+ + H2O <=> AMP + Nicotinamide D-ribonucleotide (R00103, EC 3.6.1.22, 3.6.1.9). Catalysed by ectonucleotide pyrophosphatase/phosphodiesterase family member 1/3: ENPP3, ENPP1; NAD+ diphosphatase: NUDT12, NUDT13.
  Nicotinamide D-ribonucleotide <=> NAD+. ATP + Nicotinamide D-ribonucleotide <=> Diphosphate + NAD+ (R00137, EC 2.7.7.1, 2.7.7.18). Catalysed by nicotinamide mononucleotide adenylyltransferase: NMNAT2, NMNAT1, NMNAT3.
  Nicotinamide D-ribonucleotide <=> Nicotinamide. Nicotinamide D-ribonucleotide + Diphosphate <=> Nicotinamide + 5-Phospho-alpha-D-ribose 1-diphosphate (R01271, EC 2.4.2.12). Catalysed by nicotinamide phosphoribosyltransferase: NAMPT (105544112).
  Nicotinamide-beta-riboside <=> Nicotinamide D-ribonucleotide. ATP + Nicotinamide-beta-riboside <=> ADP + Nicotinamide D-ribonucleotide (R02324, EC 2.7.1.22). Catalysed by nicotinamide/nicotinate riboside kinase: NMRK2, NMRK1.
  Bilirubin <=> Bilirubin beta-diglucuronide. 2 UDP-glucuronate + Bilirubin <=> 2 UDP + Bilirubin beta-diglucuronide (R02389, EC 2.4.1.17). Catalysed by glucuronosyltransferase: 105528584, 105530348, 105530351, 105530352, UGT2A3, 105530355, 105530356, 105533285, 105533286, 105539813, 105539817, 105539862, 105541223.
  Bilirubin <=> Biliverdin. Bilirubin + NAD+ <=> Biliverdin + NADH + H+ (R02391, EC 1.3.1.24). Catalysed by biliverdin reductase: BLVRA (105541931); biliverdin reductase / flavin reductase: BLVRB (105542622).
  Bilirubin <=> Biliverdin. Bilirubin + NADP+ <=> Biliverdin + NADPH + H+ (R02393, EC 1.3.1.24). Catalysed by biliverdin reductase: BLVRA; biliverdin reductase / flavin reductase: BLVRB.
  Cysteamine <=> Hypotaurine. Cysteamine + Oxygen <=> Hypotaurine (R02467, EC 1.13.11.19). Catalysed by cysteamine dioxygenase: ADO (105527850).
  Deoxycytidine <=> Deoxyuridine. Deoxycytidine + H2O <=> Deoxyuridine + Ammonia (R02485, EC 3.5.4.5). Catalysed by cytidine deaminase: CDA.
  Deoxyuridine <=> dUMP. ATP + Deoxyuridine <=> ADP + dUMP (R02099, EC 2.7.1.21). Catalysed by thymidine kinase: TK2, TK1.
  Deoxyuridine <=> dUMP. dUMP + H2O <=> Deoxyuridine + Orthophosphate (R02102, EC 3.1.3.5, 3.1.3.89). Catalysed by 5'-nucleotidase: NT5C, 105533091, NT5M, NT5C2, NT5C1A; 5'-deoxynucleotidase: HDDC2; 5'-nucleotidase: NT5E.
  Deoxyuridine <=> Uracil. Deoxyuridine + Orthophosphate <=> Uracil + 2-Deoxy-D-ribose 1-phosphate (R02484, EC 2.4.2.3, 2.4.2.1). Catalysed by uridine phosphorylase: UPP2, UPP1; purine-nucleoside phosphorylase: PNP.
  (R)-Lactaldehyde <=> Methylglyoxal. (R)-Lactaldehyde + NAD+ <=> Methylglyoxal + NADH + H+ (R02527, EC 1.1.1.79). Catalysed by glyoxylate/hydroxypyruvate reductase: GRHPR.
  (R)-S-Lactoylglutathione <=> Methylglyoxal. (R)-S-Lactoylglutathione <=> Glutathione + Methylglyoxal (R02530, EC 4.4.1.5). Catalysed by lactoylglutathione lyase: GLO1 (105544255).
  Prostaglandin F2alpha <=> Prostaglandin E2. Prostaglandin F2alpha + NADP+ <=> Prostaglandin E2 + NADPH + H+ (R02581, EC 1.1.1.184, 1.1.1.189). Catalysed by carbonyl reductase 1: 105544992.
  Prostaglandin E2 <=> Prostaglandin H2. Prostaglandin H2 <=> Prostaglandin E2 (R02265, EC 5.3.99.3). Catalysed by microsomal prostaglandin-E synthase 1: PTGES (105532853); cytosolic prostaglandin-E synthase: 105536809, PTGES3 (105545549).
  N-Trimethyl-2-aminoethylphosphonate <=> CMP-N-trimethyl-2-aminoethylphosphonate. CTP + N-Trimethyl-2-aminoethylphosphonate <=> Diphosphate + CMP-N-trimethyl-2-aminoethylphosphonate (R02590, EC 2.7.7.15). Catalysed by choline-phosphate cytidylyltransferase: PCYT1A, PCYT1B.
  CMP-N-trimethyl-2-aminoethylphosphonate <=> Diacylglyceryl-N-trimethyl-2-aminoethylphosphonate. CMP-N-trimethyl-2-aminoethylphosphonate + 1,2-Diacyl-sn-glycerol <=> CMP + Diacylglyceryl-N-trimethyl-2-aminoethylphosphonate (R04922, EC 2.7.8.2). Catalysed by diacylglycerol cholinephosphotransferase: CHPT1; choline/ethanolamine phosphotransferase: CEPT1.
  beta-D-Fructose 2,6-bisphosphate <=> beta-D-Fructose 6-phosphate. beta-D-Fructose 2,6-bisphosphate + H2O <=> beta-D-Fructose 6-phosphate + Orthophosphate (R02731, EC 3.1.3.46). Catalysed by 6-phosphofructo-2-kinase / fructose-2,6-biphosphatase 3: PFKFB3 (105535715); fructose-2,6-bisphosphatase: TIGAR (105551131).
  beta-D-Fructose 6-phosphate <=> alpha-D-Glucose 6-phosphate. alpha-D-Glucose 6-phosphate <=> beta-D-Fructose 6-phosphate (R02740, EC 5.3.1.9). Catalysed by glucose-6-phosphate isomerase: GPI.
  2-Deoxy-D-ribose 1-phosphate <=> 2-Deoxy-D-ribose 5-phosphate (R02749, EC 5.4.2.7). Catalysed by phosphoglucomutase / phosphopentomutase: PGM2.
  2-Deoxy-D-ribose 5-phosphate <=> D-Glyceraldehyde 3-phosphate. 2-Deoxy-D-ribose 5-phosphate <=> D-Glyceraldehyde 3-phosphate + Acetaldehyde (R01066, EC 4.1.2.4). Catalysed by deoxyribose-phosphate aldolase: DERA (105547292).
  2-Deoxy-D-ribose 5-phosphate <=> Deoxyribose. 2-Deoxy-D-ribose 5-phosphate + ADP <=> Deoxyribose + ATP (R02750, EC 2.7.1.15). Catalysed by ribokinase: RBKS.
  3-Oxoacyl-[acyl-carrier protein] <=> (3R)-3-Hydroxyacyl-[acyl-carrier protein]. (3R)-3-Hydroxyacyl-[acyl-carrier protein] + NADP+ <=> 3-Oxoacyl-[acyl-carrier protein] + NADPH + H+ (R02767, EC 1.1.1.-). Catalysed by carbonyl reductase 4 / 3-oxoacyl-[acyl-carrier protein] reductase beta subunit: CBR4.
  (3R)-3-Hydroxyacyl-[acyl-carrier protein] <=> trans-2,3-Dehydroacyl-[acyl-carrier protein]. (3R)-3-Hydroxyacyl-[acyl-carrier protein] <=> trans-2,3-Dehydroacyl-[acyl-carrier protein] + H2O (R10208, EC 4.2.1.-). Catalysed by 3-hydroxyacyl-thioester dehydratase, animal type: RPP14.
  P1,P4-Bis(5'-xanthosyl) tetraphosphate <=> XTP. P1,P4-Bis(5'-xanthosyl) tetraphosphate + H2O <=> XTP + Xanthosine 5'-phosphate (R02805, EC 3.6.1.17). Catalysed by bis(5'-nucleosidyl)-tetraphosphatase: NUDT2.
  XTP <=> Xanthosine 5'-phosphate. XTP + H2O <=> Xanthosine 5'-phosphate + Diphosphate (R02720, EC 3.6.1.66). Catalysed by XTP/dITP diphosphohydrolase: ITPA.
  5-Hydroxyindoleacetaldehyde <=> Serotonin. Serotonin + H2O + Oxygen <=> 5-Hydroxyindoleacetaldehyde + Ammonia + Hydrogen peroxide (R02908, EC 1.4.3.4). Catalysed by monoamine oxidase: MAOB, MAOA.
  Pantetheine <=> Pantetheine 4'-phosphate. ATP + Pantetheine <=> ADP + Pantetheine 4'-phosphate (R02971, EC 2.7.1.33). Catalysed by type II pantothenate kinase: PANK1, PANK2, PANK3.
  Leukotriene B4 <=> Leukotriene A4. Leukotriene A4 + H2O <=> Leukotriene B4 (R03057, EC 3.3.2.6). Catalysed by leukotriene-A4 hydrolase: LTA4H (105546972).
  Leukotriene A4 <=> 5(S)-HPETE. 5(S)-HPETE <=> Leukotriene A4 + H2O (R03058, EC 1.13.11.34). Catalysed by arachidonate 5-lipoxygenase: ALOX5 (105532332).
  5(S)-HPETE <=> Arachidonate. Arachidonate + Oxygen <=> 5(S)-HPETE (R01595, EC 1.13.11.34). Catalysed by arachidonate 5-lipoxygenase: ALOX5.
  5(S)-HPETE <=> 5(S)-HETE. 2 Glutathione + 5(S)-HPETE <=> Glutathione disulfide + 5(S)-HETE + H2O (R07034, EC 1.11.1.12). Catalysed by phospholipid-hydroperoxide glutathione peroxidase: GPX4.
  Leukotriene C4 <=> Leukotriene A4. Leukotriene A4 + Glutathione <=> Leukotriene C4 (R03059, EC 4.4.1.20). Catalysed by leukotriene-C4 synthase: LTC4S (105537281).
  3-Mercaptolactate <=> Mercaptopyruvate. 3-Mercaptolactate + NAD+ <=> Mercaptopyruvate + NADH + H+ (R03104, EC 1.1.1.27). Catalysed by L-lactate dehydrogenase: 105530691, LDHB, 105538632, LDHAL6B, 105544892, 105545075, LDHAL6A, LDHC, LDHA.
  N-Formyl-L-aspartate <=> L-Aspartate. N-Formyl-L-aspartate + H2O <=> Formate + L-Aspartate (R00526, EC 3.5.1.15). Catalysed by aspartoacylase: ASPA.
  4-Trimethylammoniobutanal <=> 4-Trimethylammoniobutanoate. 4-Trimethylammoniobutanal + NAD+ + H2O <=> 4-Trimethylammoniobutanoate + NADH + H+ (R03283, EC 1.2.1.3, 1.2.1.47). Catalysed by aldehyde dehydrogenase (NAD+): ALDH1B1, ALDH2, ALDH3A2; aldehyde dehydrogenase family 9 member A1: ALDH9A1; aldehyde dehydrogenase family 7 member A1: ALDH7A1.
  4-Trimethylammoniobutanoate <=> Carnitine. 4-Trimethylammoniobutanoate + 2-Oxoglutarate + Oxygen <=> Carnitine + Succinate + CO2 (R02397, EC 1.14.11.1). Catalysed by gamma-butyrobetaine dioxygenase: BBOX1 (105528110).
  D-myo-Inositol 1,3-bisphosphate <=> Inositol 1-phosphate. D-myo-Inositol 1,3-bisphosphate + H2O <=> Inositol 1-phosphate + Orthophosphate (R03330, EC 3.1.3.64). Catalysed by myotubularin: MTM1.
  Protein lysine <=> Procollagen 5-hydroxy-L-lysine. Protein lysine + 2-Oxoglutarate + Oxygen <=> Procollagen 5-hydroxy-L-lysine + Succinate + CO2 (R03376, EC 1.14.11.4). Catalysed by procollagen-lysine,2-oxoglutarate 5-dioxygenase 1: PLOD1 (105551412); procollagen-lysine,2-oxoglutarate 5-dioxygenase 2: PLOD2 (105529054); lysyl hydroxylase/galactosyltransferase/glucosyltransferase: PLOD3 (105543347).
  Procollagen 5-hydroxy-L-lysine <=> 5-(D-Galactosyloxy)-L-lysine-procollagen. UDP-alpha-D-galactose + Procollagen 5-hydroxy-L-lysine <=> UDP + 5-(D-Galactosyloxy)-L-lysine-procollagen (R03380, EC 2.4.1.50). Catalysed by collagen beta-1,O-galactosyltransferase: COLGALT1 (105546834), COLGALT2 (105550443); lysyl hydroxylase/galactosyltransferase/glucosyltransferase: PLOD3.
  L-Hydroxylysine <=> 5-Phosphooxy-L-lysine. GTP + L-Hydroxylysine <=> GDP + 5-Phosphooxy-L-lysine (R03378, EC 2.7.1.81). Catalysed by hydroxylysine kinase: HYKK (105541608).
  5-Phosphooxy-L-lysine <=> L-2-Aminoadipate 6-semialdehyde. 5-Phosphooxy-L-lysine + H2O <=> L-2-Aminoadipate 6-semialdehyde + Ammonia + Orthophosphate (R10270, EC 4.2.3.134). Catalysed by 5-phosphonooxy-L-lysine phospho-lyase: PHYKPL (105529816).
  1-(1-Alkenyl)-sn-glycero-3-phosphoethanolamine <=> sn-Glycero-3-phosphoethanolamine. 1-(1-Alkenyl)-sn-glycero-3-phosphoethanolamine + H2O <=> Aldehyde + sn-Glycero-3-phosphoethanolamine (R03415, EC 3.3.2.2). Catalysed by alkenylglycerophosphocholine hydrolase: TMEM86A (105537738), TMEM86B (105551624).
  N6,N6,N6-Trimethyl-L-lysine <=> (3S)-3-Hydroxy-N6,N6,N6-trimethyl-L-lysine. N6,N6,N6-Trimethyl-L-lysine + 2-Oxoglutarate + Oxygen <=> (3S)-3-Hydroxy-N6,N6,N6-trimethyl-L-lysine + Succinate + CO2 (R03451, EC 1.14.11.8). Catalysed by trimethyllysine dioxygenase: TMLHE (105541575).
  1D-myo-Inositol 3,4,5,6-tetrakisphosphate <=> 1D-myo-Inositol 1,3,4,5,6-pentakisphosphate. ATP + 1D-myo-Inositol 3,4,5,6-tetrakisphosphate <=> ADP + 1D-myo-Inositol 1,3,4,5,6-pentakisphosphate (R03479, EC 2.7.1.134). Catalysed by inositol-1,3,4-trisphosphate 5/6-kinase / inositol-tetrakisphosphate 1-kinase: ITPK1.
  Vitamin K1 epoxide <=> Phylloquinol. Gla protein + Vitamin K1 epoxide + H2O <=> Gla protein precursor + Phylloquinol + CO2 + Oxygen (R05144, EC 4.1.1.90). Catalysed by vitamin K-dependent gamma-carboxylase: GGCX (105528850).
  2-Hydroxyglutarate <=> 2-Oxoglutarate. 2-Hydroxyglutarate + FAD <=> 2-Oxoglutarate + FADH2 (R03534, EC 1.1.99.2). Catalysed by 2-hydroxyglutarate dehydrogenase: L2HGDH (105553624).
  Carbamate <=> Carbamoyl phosphate. ATP + Carbamate <=> ADP + Carbamoyl phosphate (R01395, EC 6.3.5.5). Catalysed by carbamoyl-phosphate synthase / aspartate carbamoyltransferase / dihydroorotase: CAD.
  L-Selenocysteine <=> L-Alanine + Hydrogen selenide. L-Selenocysteine + Reduced acceptor <=> Hydrogen selenide + L-Alanine + Acceptor (R03599, EC 4.4.1.16). Catalysed by selenocysteine lyase: SCLY (105539841).
  Hydrogen selenide <=> Selenophosphoric acid. ATP + Hydrogen selenide + H2O <=> AMP + Selenophosphoric acid + Orthophosphate (R03595, EC 2.7.9.3). Catalysed by selenide, water dikinase: SEPHS1 (105530564), 105533480, 105535443, SEPHS2 (105541438).
  Selenophosphoric acid <=> L-Selenocysteinyl-tRNA(Sec). O-Phosphoseryl-tRNA(Sec) + Selenophosphoric acid + H2O <=> L-Selenocysteinyl-tRNA(Sec) + 2 Orthophosphate (R08224, EC 2.9.1.2). Catalysed by O-phospho-L-seryl-tRNASec:L-selenocysteinyl-tRNA synthase: SEPSECS (105530976).
  (9Z,11E)-(13S)-13-Hydroperoxyoctadeca-9,11-dienoic acid <=> Linoleate. Linoleate + Oxygen <=> (9Z,11E)-(13S)-13-Hydroperoxyoctadeca-9,11-dienoic acid (R03626, EC 1.13.11.33). Catalysed by arachidonate 15-lipoxygenase: ALOX15 (105539984).
  Linoleate <=> Phosphatidylcholine. Phosphatidylcholine + H2O <=> 1-Acyl-sn-glycero-3-phosphocholine + Linoleate (R07064, EC 3.1.1.4). Catalysed by secretory phospholipase A2: PLA2G1B, PLA2G2C, PLA2G2F, PLA2G2D, PLA2G5, PLA2G2A, PLA2G12A, PLA2G3, PLA2G10, PLA2G2E, PLA2G12B; phospholipase B1, membrane-associated: PLB1; cytosolic phospholipase A2: PLA2G4C, PLA2G4F, PLA2G4D, PLA2G4E, PLA2G4B, PLA2G4A; calcium-independent phospholipase A2: PLA2G6; HRAS-like suppressor 3: PLAAT3, PLAAT2.
  Glutaminyl-tRNA <=> L-Glutamine. ATP + L-Glutamine + tRNA(Gln) <=> AMP + Diphosphate + Glutaminyl-tRNA (R03652, EC 6.1.1.18). Catalysed by glutaminyl-tRNA synthetase: QARS1 (105540364).
  L-Dopachrome <=> 5,6-Dihydroxyindole-2-carboxylate (R03673, EC 5.3.3.12). Catalysed by dopachrome tautomerase: DCT (105551426).
  5,6-Dihydroxyindole-2-carboxylate <=> 5,6-Indolequinone-2-carboxylic acid. 2 5,6-Dihydroxyindole-2-carboxylate + Oxygen <=> 2 5,6-Indolequinone-2-carboxylic acid + 2 H2O (R08965, EC 1.14.18.-). Catalysed by tyrosinase-related protein 1: TYRP1 (105530384).
  5,6-Dihydroxyindole <=> Indole-5,6-quinone. 2 5,6-Dihydroxyindole + Oxygen <=> 2 Indole-5,6-quinone + 2 H2O (R04884, EC 1.14.18.1). Catalysed by tyrosinase: TYR.
  2-Dehydro-3-deoxy-L-fuconate <=> L-Fuconate. L-Fuconate <=> 2-Dehydro-3-deoxy-L-fuconate + H2O (R03688, EC 4.2.1.68). Catalysed by L-fuconate dehydratase: ENOSF1 (105551206).
  Aminoacetone <=> Methylglyoxal. Aminoacetone + H2O + Oxygen <=> Methylglyoxal + Ammonia + Hydrogen peroxide (R02529, EC 1.4.3.21, 1.4.3.4). Catalysed by monoamine oxidase: MAOB, MAOA; primary-amine oxidase: 105552934, 105552935, AOC2.
  Linoleoyl-CoA <=> gamma-Linolenoyl-CoA. Linoleoyl-CoA + 2 Ferrocytochrome b5 + Oxygen + 2 H+ <=> gamma-Linolenoyl-CoA + 2 Ferricytochrome b5 + 2 H2O (R03814, EC 1.14.19.3). Catalysed by acyl-CoA 6-desaturase (Delta-6 desaturase): FADS2 (105549019).
  Phylloquinone <=> Phylloquinol. Phylloquinone + NADH + H+ <=> Phylloquinol + NAD+ (R03816, EC 1.6.5.2). Catalysed by NAD(P)H dehydrogenase (quinone): NQO1.
  Tryparedoxin <=> Tryparedoxin disulfide. 2'-Deoxyribonucleoside diphosphate + Tryparedoxin disulfide + H2O <=> Ribonucleoside diphosphate + Tryparedoxin (R08363, EC 1.17.4.1). Catalysed by ribonucleoside-diphosphate reductase subunit M1: RRM1; ribonucleoside-diphosphate reductase subunit M2: RRM2, RRM2B, 105552640.
  Protein lysine <=> Protein N6-methyl-L-lysine. Protein lysine + S-Adenosyl-L-methionine <=> Protein N6-methyl-L-lysine + S-Adenosyl-L-homocysteine (R03875, EC 2.1.1.354, 2.1.1.355, 2.1.1.356, 2.1.1.357, 2.1.1.359, 2.1.1.360, 2.1.1.361, 2.1.1.364, 2.1.1.367, 2.1.1.370, 2.1.1.371, 2.1.1.60). Catalysed by [histone H3]-lysine9 N-methyltransferase (ecotropic virus integration site 1 protein): MECOM (105549705); [histone H3]-lysine4 N-trimethyltransferase ASH1L: ASH1L (105544859); [histone H3]-lysine4 N-trimethyltransferase MLL1: KMT2A (105528288); [histone H3]-lysine4 N-trimethyltransferase MLL2: KMT2D (105544907); [histone H3]-lysine4 N-trimethyltransferase MLL3: KMT2C (105542682); [histone H3]-lysine4 N-trimethyltransferase MLL5: KMT2E (105554094); [histone H3]-lysine9 N-trimethyltransferase SUV39H: SUV39H2 (105530542), SUV39H1 (105547724); [histone H3]-lysine9 N-trimethyltransferase EHMT: EHMT1 (105543337), EHMT2 (105554192); [histone H3]-lysine4 N-trimethyltransferase SETD1: SETD1B (105528008), SETD1A (105541460); [histone H3]-lysine36 N-trimethyltransferase: SETD2 (105540477); [histone H3]-lysine36 N-dimethyltransferase NSD2: NSD2 (105532655); [histone H3]-lysine4 N-dimethyltransferase / [histone H3]-lysine27 N-dimethyltransferase: NSD3 (105548959); [histone H3]-lysine4/36 N-trimethyltransferase SMYD: 105532834, SMYD1 (105533338), SMYD2 (105551035); [histone H3]-lysine79 N-trimethyltransferase: DOT1L (105551998); [histone H4]-lysine20 N-methyltransferase SETD8: KMT5A (105528012); [histone H3]-lysine27 N-trimethyltransferase EZH2: EZH2 (105546371); [histone H3]-lysine4 N-methyltransferase: SETD7 (105543640); [histone H3]-lysine9 N-trimethyltransferase PRDM2: PRDM2 (105551346); [histone H3]-lysine36 N-dimethyltransferase SETMAR: 105528644; [histone H3]-lysine4 N-trimethyltransferase MLL4: KMT2B (105543104); [histone H3]-lysine36 N-dimethyltransferase NSD1: NSD1 (105546716); [histone H3]-lysine27 N-trimethyltransferase EZH1: EZH1 (105552946); [histone H3]-lysine9 N-trimethyltransferase SETDB2: SETDB2 (105545757); calmodulin-lysine N-methyltransferase: CAMKMT (105538362); [histone H4]-lysine20 N-methyltransferase PRDM6: PRDM6 (105545038); [histone H3]-lysine4 N-trimethyltransferase PRDM7/9: PRDM7 (105533725), 105553202; [histone H3]-lysine9 N-methyltransferase: PRDM16 (105545501).
